Glycine, Serine and threonine Metabolism in Ralstonia pseudosolanacearum GMI1000
Subsystem of Draft network from reut st, a genome-scale metabolic model of Ralstonia pseudosolanacearum GMI1000. It holds 30 reactions and 34 genes.
The model file names no subsystems; reactions are grouped by the subsystem or pathway that their identifiers have in BiGG, VMH, KEGG or MetaCyc, so a group may be only a fragment of its pathway.

1. L-allo-threonine aldolase (THRA2r), EC 4.1.2.5
   L Allo threonine → Acetaldehyde + Glycine  (cytosol)
   Genes: RSc0808

2. glycine C-acetyltransferase (GLYAT), EC 2.3.1.29
   Acetyl_CoA + Glycine ⇌ Coenzyme_A + L 2 Amino 3 oxobutanoate  (cytosol)
   Genes: RSp0961

3. L-2-amino-3-oxobutanoate decarboxylation (spontaneous) (AOBUTDs), EC 1.1.1.381
   H + L 2 Amino 3 oxobutanoate → CO2 + Aminoacetone  (cytosol)
   Genes: no_ortholog

4. monoamine oxidase (AACTOOR), EC 1.4.3.4
   Oxygen + Aminoacetone + H2O → Ammonium + H2O2 + Methylglyoxal  (cytosol)
   Genes: no_ortholog

5. aldose reductase (methylglyoxal) (ALR2), EC 1.1.1.-
   Methylglyoxal + Nicotinamide adenine dinucleotide phosphate _reduced + H → Acetol + Nicotinamide adenine dinucleotide phosphate  (cytosol)
   Genes: (RSp0033) or (RSp0505) or (RSp1016) or (RSc1034) or (RSc0932) or (no_ortholog)

6. glycine dehydrogenase (GCCa), EC 1.4.4.2
   Glycine + Lipoylprotein → S_Aminomethyldihydrolipoylprotein + CO2  (cytosol)
   Genes: RSc3295

7. aminomethyltransfer ase (GCCb), EC 2.1.2.10
   5 6 7 8 Tetrahydrofolate + H + S_Aminomethyldihydrolipoylprotein → Ammonium + 5 10 Methylenetetrahydrofolate + Dihydrolipoylprotein  (cytosol)
   Genes: RSc3293

8. dihydrolipoamide dehydrogenase (GCCc), EC 1.8.1.4
   Dihydrolipoylprotein + Nicotinamide adenine dinucleotide → Lipoylprotein + Nicotinamide adenine dinucleotide reduced + H  (cytosol)
   Genes: (RSc1271) or (RSc0014) or (RSc1603) or (no_ortholog)

9. glycine hydroxymethyltransferase (GHMT2r), EC 2.1.2.1
   L_Serine + 5 6 7 8 Tetrahydrofolate ⇌ 5 10 Methylenetetrahydrofolate + Glycine + H2O  (cytosol)
   Genes: RSc0729

10. homoserine kinase (HSK), EC 2.7.1.39
   L_Homoserine + ATP → O Phospho L homoserine + ADP + H  (cytosol)
   Genes: (no_ortholog) or (RSc2233)

11. threonine synthase (THRS), EC 4.2.3.1
   O Phospho L homoserine + H2O → L_Threonine + Phosphate  (cytosol)
   Genes: (RSc1328) or (no_ortholog)

12. threonine dehydratase (THRD_L), EC 4.3.1.19
   L_Threonine → Ammonium + 2_Oxobutanoate  (cytosol)
   Genes: (RSc0449) or (RSp1516)

13. threonine aldolase (THRAr), EC 4.1.2.5
   L_Threonine → Acetaldehyde + Glycine  (cytosol)
   Genes: RSc0808

14. L-threonine dehydrogenase (THRD), EC 1.1.1.103
   L_Threonine + Nicotinamide adenine dinucleotide → L 2 Amino 3 oxobutanoate + H + Nicotinamide adenine dinucleotide reduced  (cytosol)
   Genes: RSp0948

15. choline dehydrogenase (CHOLD2), EC 1.1.99.1
   H + FAD + Choline → Betaine_aldehyde + FADH2  (cytosol)
   Genes: (RSc3345) or (RSc0123) or (no_ortholog) or (RSc0771)

16. betaine-aldehyde dehydrogenase (BETALDHx), EC 1.2.1.8
   H2O + Nicotinamide adenine dinucleotide + Betaine_aldehyde → 2 H + Nicotinamide adenine dinucleotide reduced + Glycine_betaine  (cytosol)
   Genes: no_ortholog

17. betaine-homocysteine S-methyltransferase (BHMT), EC 2.1.1.5
   L_Homocysteine + Glycine_betaine → N N Dimethylglycine + L_Methionine  (cytosol)
   Genes: RSc0295

18. betaine-aldehyde dehydrogenase (BETALDHy), EC 1.2.1.8
   H2O + Betaine_aldehyde + Nicotinamide adenine dinucleotide phosphate → Nicotinamide adenine dinucleotide phosphate _reduced + 2 H + Glycine_betaine  (cytosol)
   Genes: no_ortholog

19. choline dehydrogenase (CHOLD2_2), EC 1.1.99.1
   Betaine_aldehyde + H2O + FAD → Glycine_betaine + FADH2  (cytosol)
   Genes: (RSc3345) or (RSc0123) or (no_ortholog) or (RSc0771)

20. D-3-phosphoglycerate dehydrogenase (PGCDr), EC 1.1.1.95
   3 Phospho D glycerate + Nicotinamide adenine dinucleotide → 3_Phosphohydroxypyruvate + Nicotinamide adenine dinucleotide reduced + H  (cytosol)
   Genes: (RSc0016) or (RSc0262) or (no_ortholog)

21. phosphoserine transaminase (PSERTr), EC 2.6.1.52
   L_Glutamate + 3_Phosphohydroxypyruvate → O Phospho L serine + 2_Oxoglutarate  (cytosol)
   Genes: RSc0903

22. phosphoserine phosphatase (Lserine) (PSP_L), EC 3.1.3.3
   H2O + O Phospho L serine → L_Serine + Phosphate  (cytosol)
   Genes: (RSc2626) or (RSc1640) or (no_ortholog)

23. L-serine deaminase (SERD_L), EC 4.3.1.17
   L_Serine → Pyruvate + Ammonium  (cytosol)
   Genes: RSc3296

24. aspartate kinase (ASPK), EC 2.7.2.4
   ATP + L_Aspartate ⇌ ADP + 4 Phospho L aspartate  (cytosol)
   Genes: RSc1171

25. aspartatesemialdehyde dehydrogenase (ASAD), EC 1.2.1.11
   Nicotinamide adenine dinucleotide phosphate + L_Aspartate + Phosphate ⇌ 4 Phospho L aspartate + Nicotinamide adenine dinucleotide phosphate _reduced + H  (cytosol)
   Genes: RSc1987

26. homoserine dehydrogenase (NADPH) (HSDy), EC 1.1.1.3
   Nicotinamide adenine dinucleotide phosphate + L_Homoserine ⇌ Nicotinamide adenine dinucleotide phosphate _reduced + H + L_Aspartate  (cytosol)
   Genes: RSc1327

27. diaminobutyrate-2-oxoglutarate transaminase (DABAAT), EC 2.6.1.76
   L_Aspartate + L_Glutamate → L 2 4 Diaminobutanoate + 2_Oxoglutarate  (cytosol)
   Genes: RSp1424

28. Hydroxypyruvate reductase (NADPH) (HPYRRy), EC 1.1.1.81
   Hydroxypyruvate + Nicotinamide adenine dinucleotide phosphate _reduced + H → glyc_R + Nicotinamide adenine dinucleotide phosphate  (cytosol)
   Genes: (RSp1449) or (no_ortholog)

29. glycerate kinase (GLYCK2), EC 2.7.1.31
   ATP + glyc_R → H + D Glycerate 2 phosphate + ADP  (cytosol)
   Genes: no_ortholog

30. Hydroxypyruvate reductase (NADH) (GLYD), EC 1.1.1.29
   Nicotinamide adenine dinucleotide reduced + H + Hydroxypyruvate → Nicotinamide adenine dinucleotide + glyc_R  (cytosol)
   Genes: no_ortholog

Genes: no_ortholog, RSc0903, RSc0449, RSp1516, RSp0033, RSp0505, RSp1016, RSc1034, RSc0932, RSc0808, RSc1987, RSc2233, RSp1424, RSc3345, RSc0123, RSc0771, RSc2626, RSc1640, RSp0961, RSc0016, RSc0262, RSc1171, RSc1271, RSc0014, RSc1603, RSc3293, RSc3295, RSc3296, RSc1328, RSp0948, RSc1327, RSc0729, RSp1449, RSc0295